AGORA2 Escherichia coli EC1847: Citric acid cycle
Organism: Escherichia coli EC1847
24 reactions and 36 genes.

1. aconitase (half-reaction A, Citrate hydro-lyase) (ACONTa), EC 4.2.1.3
   Citrate <-> cis-Aconitate + H2O  (cytosol)
   Genes: BE12_RS24550 or (BE12_RS16910 and BE12_RS16910)

2. aconitase (half-reaction B, Isocitrate hydro-lyase) (ACONTb), EC 4.2.1.3
   cis-Aconitate + H2O <-> Isocitrate  (cytosol)
   Genes: BE12_RS24550 or (BE12_RS16910 and BE12_RS16910)

3. isocitrate dehydrogenase NAD irreversible (ICDHxi)
   Isocitrate + NAD+ -> 2-Oxoglutarate + CO2 + NADH  (cytosol)

4. 2-oxoglutarate dehydrogenase (r0163c), EC 1.2.4.2
   2-Oxoglutarate + H+ + Thiamine diphosphate -> 3-Carboxy-1-hydroxypropyl-ThPP + CO2  (cytosol)
   Genes: 1005542.3.750_11.peg or 1005542.3.751_12.peg or 1005542.3.96_13.peg

5. 3-Carboxy-1-hydroxypropyl-ThPP:lipoamide (3CARLPDH), EC 1.2.4.2
   3-Carboxy-1-hydroxypropyl-ThPP + lipoamide <-> S-Succinyldihydrolipoamide + Thiamine diphosphate  (cytosol)
   Genes: 1005542.3.750_11.peg or 1005542.3.751_12.peg or 1005542.3.96_13.peg

6. Isocitrate Dehydrogenase (NADP) (ICDHy), EC 1.1.1.42
   Isocitrate + NADP+ -> 2-Oxoglutarate + CO2 + NADPH  (cytosol)
   Genes: 1005542.3.1501_7.peg

7. Isocitrate lyase (ICL), EC 4.1.3.1
   Isocitrate -> glyoxylate + Succinate  (cytosol)
   Genes: 1005542.3.4874_41.peg

8. succinate dehydrogenase (SUCD1i)
   FAD + Succinate -> FADH2 + Fumarate  (cytosol)

9. fumarate reductase (FRD2), EC 1.3.99.1
   Fumarate + Menaquinol 8 -> Menaquinone 8 + Succinate  (cytosol)
   Genes: 1005542.3.5048_26.peg or 1005542.3.5049_24.peg

10. succinate dehydrogenase (irreversible) (menaquinone8) (SUCDimq)
   Menaquinone 8 + Succinate -> Fumarate + Menaquinol 8  (cytosol)
   Genes: 1005542.3.745_29.peg or 1005542.3.746_33.peg

11. fumarate reductase (FRD3), EC 1.3.99.1
   2-Demethylmenaquinol 8 + Fumarate -> 2-Demethylmenaquinone 8 + Succinate  (cytosol)
   Genes: 1005542.3.5048_26.peg or 1005542.3.5049_24.peg

12. succinate dehydrogenase (irreversible) (SUCDi), EC 1.3.5.2
   Ubiquinone-8 + Succinate -> Fumarate + Ubiquinol-8  (cytosol)
   Genes: 1005542.3.745_29.peg or 1005542.3.746_33.peg

13. fumarate reductase (FRD7), EC 1.3.99.1
   Fumarate + Ubiquinol-8 -> Ubiquinone-8 + Succinate  (cytosol)

14. succinyl-CoA synthetase (ADP-forming) (SUCOAS), EC 6.2.1.5
   ATP + CoA + Succinate <-> ADP + phosphate + Succinyl-CoA  (cytosol)
   Genes: 1005542.3.752_21.peg or 1005542.3.753_20.peg

15. succinyl-CoA:enzyme N6-(dihydrolipoyl)lysine S-succinyltransferase, irreversible (r0556ci)
   dihydrolipoamide + Succinyl-CoA -> S-Succinyldihydrolipoamide + CoA  (cytosol)
   Genes: 1005542.3.750_11.peg or 1005542.3.751_12.peg or 1005542.3.96_13.peg

16. Fumarase (FUM), EC 4.2.1.2
   Fumarate + H2O <-> L-malate  (cytosol)
   Genes: 1005542.3.2034_36.peg or 1005542.3.2035_34.peg or 1005542.3.5016_35.peg or 1005542.3.5034_36.peg or 1005542.3.757_37.peg

17. (S)-Malate:FAD oxidoreductase, irreversible (MALFADOi)
   FAD + L-malate -> FADH2 + Oxaloacetate  (cytosol)
   Genes: BE12_RS11530 or WP_000758066.1

18. Malate Dehydrogenase (MDH), EC 1.1.1.299, 1.1.1.37
   L-malate + NAD+ <-> H+ + NADH + Oxaloacetate  (cytosol)
   Genes: 1005542.3.4019_38.peg

19. ITP oxaloacetate carboxy lyase adding ITP phosphoenolpyruvate forming, irreversible (OAACLi)
   ITP(3-) + Oxaloacetate -> CO2 + IDP(3-) + Phosphoenolpyruvate  (cytosol)
   Genes: BE12_RS04155

20. Oxaloacetate synthase, reversible (OAASr), EC 2.3.3.1, 2.3.3.3, 4.1.3.7
   Citrate + CoA + H+ <-> Acetyl-CoA + H2O + Oxaloacetate  (cytosol)
   Genes: 1005542.3.742.peg

21. phosphoenolpyruvate carboxykinase (PPCK), EC 4.1.1.49
   ATP + Oxaloacetate -> ADP + CO2 + Phosphoenolpyruvate  (cytosol)
   Genes: BE12_RS05485

22. malic enzyme (NAD) (ME1), EC 1.1.1.38
   L-malate + NAD+ -> CO2 + NADH + Pyruvate  (cytosol)
   Genes: BE12_RS16155 or WP_000433455.1

23. Citrate Lyase (CITL), EC 4.1.3.6
   Citrate -> Acetate + Oxaloacetate  (cytosol)
   Genes: BE12_RS22035 or BE12_RS22040 or BE12_RS22030

24. succinate dehyrdogenase (SUCD4), EC 1.3.99.1
   FADH2 + Ubiquinone-8 <-> FAD + Ubiquinol-8  (cytosol)
   Genes: ((BE12_RS01320 or BE12_RS21565) and (BE12_RS01315 or BE12_RS21570 or WP_000775540.1)) or BE12_RS0125375 or BE12_RS21575

Genes: 1005542.3.750_11.peg, 1005542.3.751_12.peg, 1005542.3.96_13.peg, BE12_RS24550, BE12_RS16910, BE12_RS22035, BE12_RS22040, BE12_RS22030, 1005542.3.5048_26.peg, 1005542.3.5049_24.peg, 1005542.3.2034_36.peg, 1005542.3.2035_34.peg, 1005542.3.5016_35.peg, 1005542.3.5034_36.peg, 1005542.3.757_37.peg, 1005542.3.1501_7.peg, 1005542.3.4874_41.peg, BE12_RS11530, WP_000758066.1, 1005542.3.4019_38.peg, BE12_RS16155, WP_000433455.1, BE12_RS04155, 1005542.3.742.peg, BE12_RS05485, BE12_RS01320, BE12_RS21565, BE12_RS01315, BE12_RS21570, WP_000775540.1, BE12_RS0125375, BE12_RS21575, 1005542.3.745_29.peg, 1005542.3.746_33.peg, 1005542.3.752_21.peg, 1005542.3.753_20.peg